One subsystem of Path2Models BMID000000140285, a genome-scale metabolic model of Salinibacter ruber (strain M8): 28 reactions and 52 genes.
The model assigns no subsystems; reactions are grouped by the KEGG pathway of their KEGG reaction, so a group may be only a fragment of its pathway. Arrows are two-way because the pipeline did not curate directions.

1. 5-phosphoribosylamine:diphosphate phospho-alpha-D-ribosyltransferase (glutamate-amidating), EC 2.4.2.14
   H2O + L-glutamine zwitterion + 5-phosphoribosyl diphosphate <-> diphosphate(3-) + 5-phosphonato-D-ribosylaminium(1-) + L-glutamate  (intracellular)
   Genes: SRM_01090 or MetaCyc_GCIK_2914_MONOMER

2. hydrogen-carbonate:L-glutamine amido-ligase (ADP-forming, carbamate-phosphorylating), EC 6.3.5.5
   H2O + 2 ATP + L-glutamine zwitterion + bicarbonate <-> 2 H(+) + carbamoyl phosphate(2-) + 2 ADP + L-glutamate + phosphate  (intracellular)
   Genes: SRM_01151 or SRM_01152 or MetaCyc_GCIK_2152_MONOMER or MetaCyc_GCIK_2153_MONOMER

3. carbamoyl-phosphate:L-aspartate carbamoyltransferase, EC 2.1.3.2
   H(+) + N-carbamoyl-L-aspartate(2-) + phosphate <-> carbamoyl phosphate(2-) + L-aspartate(1-)  (intracellular)
   Genes: SRM_01529 or MetaCyc_GCIK_2931_MONOMER

4. IMP:L-aspartate ligase (GDP-forming), EC 6.3.4.4
   H(+) + IMP(2-) + L-aspartate(1-) + GTP <-> 2 H(+) + GDP(2-) + N(6)-(1,2-dicarboxylatoethyl)-AMP(4-) + phosphate  (intracellular)
   Genes: SRM_02036 or MetaCyc_GCIK_2909_MONOMER

5. N6-(1,2-dicarboxyethyl)AMP AMP-lyase (fumarate-forming), EC 4.3.2.2
   AMP + fumarate(2-) <-> N(6)-(1,2-dicarboxylatoethyl)-AMP(4-)  (intracellular)
   Genes: SRM_00462 or MetaCyc_GCIK_2910_MONOMER

6. L-aspartate:L-glutamine amido-ligase (AMP-forming), EC 6.3.5.4
   H2O + ATP + L-glutamine zwitterion + L-aspartate(1-) <-> H(+) + diphosphate(3-) + AMP + L-asparagine zwitterion + L-glutamate  (intracellular)
   Genes: SRM_00215 or SRM_00271 or SRM_00276 or SRM_01916 or SRM_01351 or SRM_01352 or MetaCyc_GCIK_413_MONOMER or MetaCyc_GCIK_2103_MONOMER or MetaCyc_GCIK_2104_MONOMER

7. L-Asparagine amidohydrolase, EC 3.5.1.1, 3.5.1.38, 3.5.5.4
   NH4(+) + L-aspartate(1-) <-> L-asparagine zwitterion + H2O  (intracellular)
   Genes: SRM_01916 or SRM_00215 or SRM_00271 or SRM_00276 or MetaCyc_GCIK_1901_MONOMER or MetaCyc_GCIK_1955_MONOMER or MetaCyc_GCIK_2070_MONOMER or MetaCyc_GCIK_2071_MONOMER

8. L-aspartate:ammonia ligase (AMP-forming), EC 6.3.1.1, 6.3.5.4
   H(+) + diphosphate(3-) + AMP + L-asparagine zwitterion <-> NH4(+) + ATP + L-aspartate(1-)  (intracellular)
   Genes: SRM_00215 or SRM_00271 or SRM_00276 or SRM_01916

9. L-Aspartic acid:oxygen oxidoreductase (deaminating), EC 1.4.3.15, 1.4.3.16, 1.4.3.2
   H2O + dioxygen + L-aspartate(1-) <-> NH4(+) + hydrogen peroxide + oxaloacetate  (intracellular)
   Genes: SRM_02125

10. L-Alanine:NAD+ oxidoreductase (deaminating), EC 1.4.1.1
   H2O + L-alanine zwitterion + NAD(+) <-> H(+) + NADH(2-) + NH4(+) + pyruvate  (intracellular)
   Genes: SRM_01094 or MetaCyc_GCIK_2055_MONOMER

11. Succinate-semialdehyde:NAD+ oxidoreductase, EC 1.2.1.16, 1.2.1.24
   2 H(+) + NADH(2-) + succinate(2-) <-> 4-oxobutanoate + H2O + NAD(+)  (intracellular)
   Genes: SRM_01538

12. L-glutamate:NAD+ oxidoreductase (transaminating), EC 1.4.1.14
   H(+) + NADH(2-) + 2-oxoglutarate + L-glutamine zwitterion <-> NAD(+) + 2 L-glutamate  (intracellular)
   Genes: SRM_01351 or SRM_01352 or SRM_00586 or SRM_01132 or SRM_02482 or SRM_00215 or SRM_00271 or SRM_00276

13. L-Aspartate:2-oxoglutarate aminotransferase, EC 2.6.1.1
   oxaloacetate + L-glutamate <-> 2-oxoglutarate + L-aspartate(1-)  (intracellular)
   Genes: SRM_01132 or MetaCyc_GCIK_2106_MONOMER or MetaCyc_GCIK_2107_MONOMER or MetaCyc_GCIK_2108_MONOMER

14. L-Glutamate:NADP+ oxidoreductase (transaminating), EC 1.4.1.13
   H(+) + 2-oxoglutarate + L-glutamine zwitterion + NADPH <-> NADP(+) + 2 L-glutamate  (intracellular)
   Genes: SRM_01351 or SRM_01352 or SRM_00586 or SRM_01132 or SRM_02482 or SRM_00215 or SRM_00271 or SRM_00276 or MetaCyc_GCIK_2455_MONOMER

15. L-glutamate:NAD+ oxidoreductase (deaminating), EC 1.4.1.2, 1.4.1.3, 1.4.1.4
   H2O + NAD(+) + L-glutamate <-> H(+) + NADH(2-) + NH4(+) + 2-oxoglutarate  (intracellular)
   Genes: SRM_00586 or SRM_02482 or SRM_01132 or SRM_01351 or SRM_01352

16. L-Glutamate:NADP+ oxidoreductase (deaminating), EC 1.4.1.13, 1.4.1.2, 1.4.1.3, 1.4.1.4
   H2O + NADP(+) + L-glutamate <-> H(+) + NH4(+) + 2-oxoglutarate + NADPH  (intracellular)
   Genes: SRM_00586 or SRM_02482 or SRM_01132 or SRM_01351 or SRM_01352 or MetaCyc_GCIK_2423_MONOMER or MetaCyc_GCIK_2422_MONOMER

17. L-Alanine:2-oxoglutarate aminotransferase, EC 2.6.1.2
   pyruvate + L-glutamate <-> 2-oxoglutarate + L-alanine zwitterion  (intracellular)
   Genes: SRM_01094 or SRM_01132

18. 4-aminobutanoate:2-oxoglutarate aminotransferase, EC 2.6.1.19
   4-oxobutanoate + L-glutamate <-> 4-aminobutanoate + 2-oxoglutarate  (intracellular)

19. L-Alanine:glyoxylate aminotransferase, EC 2.6.1.44
   pyruvate + glycine <-> L-alanine zwitterion + glyoxylate  (intracellular)
   Genes: SRM_01094

20. L-alanine:oxaloacetate aminotransferase, EC 2.6.1.12
   pyruvate + L-aspartate(1-) <-> L-alanine zwitterion + oxaloacetate  (intracellular)
   Genes: SRM_01094

21. L-Glutamate:ammonia ligase (ADP-forming), EC 6.3.1.2
   H(+) + L-glutamine zwitterion + ADP + phosphate <-> NH4(+) + ATP + L-glutamate  (intracellular)
   Genes: SRM_00461 or MetaCyc_GCIK_2440_MONOMER

22. (S)-1-pyrroline-5-carboxylate:NAD+ oxidoreductase, EC 1.5.1.-, 1.5.1.12
   2 H2O + (S)-1-pyrroline-5-carboxylate + NAD(+) <-> H(+) + NADH(2-) + L-glutamate  (intracellular)
   Genes: SRM_01717 or MetaCyc_GCIK_2894_MONOMER

23. (S)-1-pyrroline-5-carboxylate:NADP+ oxidoreductase, EC 1.5.1.12
   2 H2O + (S)-1-pyrroline-5-carboxylate + NADP(+) <-> H(+) + NADPH + L-glutamate  (intracellular)
   Genes: SRM_01717 or MetaCyc_GCIK_2894_MONOMER

24. L-glutamine:D-fructose-6-phosphate isomerase (deaminating), EC 2.6.1.16
   L-glutamine zwitterion + beta-D-fructofuranose 6-phosphate(2-) <-> 2-ammonio-2-deoxy-D-glucopyranose 6-phosphate(1-) + L-glutamate  (intracellular)
   Genes: SRM_01558 or SRM_02747 or SRM_02790 or MetaCyc_GCIK_2438_MONOMER or MetaCyc_GCIK_2439_MONOMER

25. L-Glutamine amidohydrolase, EC 1.4.1.13, 1.4.7.1, 3.5.1.2, 3.5.1.38, 4.3.3.6, 6.3.5.4, 6.3.5.5
   H2O + L-glutamine zwitterion <-> NH4(+) + L-glutamate  (intracellular)
   Genes: SRM_00461

26. Succinate-semialdehyde:NADP+ oxidoreductase, EC 1.2.1.16, 1.2.1.79
   2 H(+) + succinate(2-) + NADPH <-> 4-oxobutanoate + H2O + NADP(+)  (intracellular)
   Genes: SRM_01538 or MetaCyc_GCIK_3131_MONOMER

27. L-Citrulline:L-aspartate ligase (AMP-forming), EC 6.3.4.5
   H(+) + diphosphate(3-) + AMP + (N(omega)-L-arginino)succinate(1-) <-> L-citrulline zwitterion + ATP + L-aspartate(1-)  (intracellular)
   Genes: SRM_02441 or MetaCyc_GCIK_2088_MONOMER

28. 2-(Nomega-L-arginino)succinate arginine-lyase (fumarate-forming), EC 4.3.2.1
   L-argininium(1+) + fumarate(2-) <-> (N(omega)-L-arginino)succinate(1-)  (intracellular)
   Genes: SRM_02448 or MetaCyc_GCIK_2089_MONOMER

Genes: SRM_01090, MetaCyc_GCIK_2914_MONOMER, SRM_00462, MetaCyc_GCIK_2910_MONOMER, SRM_02036, MetaCyc_GCIK_2909_MONOMER, SRM_01151, SRM_01152, MetaCyc_GCIK_2152_MONOMER, MetaCyc_GCIK_2153_MONOMER, SRM_01529, MetaCyc_GCIK_2931_MONOMER, SRM_00215, SRM_00271, SRM_00276, SRM_01916, SRM_01351, SRM_01352, MetaCyc_GCIK_413_MONOMER, MetaCyc_GCIK_2103_MONOMER, MetaCyc_GCIK_2104_MONOMER, MetaCyc_GCIK_1901_MONOMER, MetaCyc_GCIK_1955_MONOMER, MetaCyc_GCIK_2070_MONOMER, MetaCyc_GCIK_2071_MONOMER, SRM_02125, SRM_01132, MetaCyc_GCIK_2106_MONOMER, MetaCyc_GCIK_2107_MONOMER, MetaCyc_GCIK_2108_MONOMER, SRM_02441, MetaCyc_GCIK_2088_MONOMER, SRM_02448, MetaCyc_GCIK_2089_MONOMER, SRM_01094, MetaCyc_GCIK_2055_MONOMER, SRM_01538, MetaCyc_GCIK_3131_MONOMER, SRM_00586, SRM_02482, MetaCyc_GCIK_2455_MONOMER, MetaCyc_GCIK_2423_MONOMER, MetaCyc_GCIK_2422_MONOMER, SRM_00461, MetaCyc_GCIK_2440_MONOMER, SRM_01717, MetaCyc_GCIK_2894_MONOMER, SRM_01558, SRM_02747, SRM_02790, MetaCyc_GCIK_2438_MONOMER, MetaCyc_GCIK_2439_MONOMER

Subsystem: Alanine, aspartate and glutamate metabolism